One subsystem of blankName (saracardoso/Metabolic_Models), a genome-scale metabolic model of Homo sapiens: 21 reactions and 78 genes.

- glucosylceramide pool + H2O -> ceramide pool + glucose in the lysosome. MAR00787 (EC 3.2.1.45), encoded by GBA1 or SAPCD1. Closed in the default model.
- dehydroepiandrosterone sulfate + H2O -> dehydroepiandrosterone + H+ + sulfate in the cytosol. MAR00794 (EC 3.1.6.2), encoded by STS. Closed in the default model.
- H2O + SM pool -> ceramide pool + H+ + phosphocholine in the lysosome. MAR00797 (EC 3.1.4.12), encoded by SMPD3 or SMPD2 or SMPD4 or SMPD1 or ENPP7. Closed in the default model.
- globoside + H2O -> globotriaosylceramide + N-acetylgalactosamine in the lysosome. MAR00808 (EC 3.2.1.52), encoded by HEXB or HEXD or HEXA.
- globotriaosylceramide + H2O -> galactose + LacCer pool in the lysosome. MAR00804 (EC 3.2.1.52), encoded by HEXB or HEXD or HEXA.
- GM1 + H2O -> galactose + GM2 in the lysosome. MAR00832 (EC 3.2.1.23), encoded by LCT and GLB1L and GLB1 and TMPPE. Closed in the default model.
- GM2 + GM2A -> GM2A-GM2 in the lysosome. MAR00835, encoded by GM2A.
- GM2A-GM2 + H2O -> GM2A + GM3 + N-acetylgalactosamine in the lysosome. MAR00836 (EC 3.2.1.52), encoded by HEXB or HEXD or HEXA.
- GM3 + H2O -> LacCer pool + N-acetylneuraminate in the lysosome. MAR00826 (EC 3.2.1.18), encoded by NEU2 or NEU3 or NEU4 or NEU1.
- H2O + psychosine -> galactose + sphingosine in the lysosome. MAR00914 (EC 3.2.1.46), encoded by GALC. PMID 8281145. Closed in the default model.
- ceramide pool + UDP-galactose -> D-galactosyl-N-acylsphingosine + H+ + UDP in the cytosol. MAR00919 (EC 2.4.1.45), encoded by UGT8. PMID 9125199, 423891, 423891, 423891, 9125199, 9125199. Closed in the default model.
- D-galactosyl-N-acylsphingosine + UDP-galactose -> digalactosylceramide + H+ + UDP in the cytosol. MAR00924 (EC 2.4.1.-), encoded by GLT8D1 or B4GALT7 or PIGV or PIGB or POMGNT1 or B4GALT1 or UGGT2 or GALNTL5 or GALNT7 or B4GALT2 or A4GNT or B4GALT6 or PIGZ or GLT8D2 or B4GALT4 or GCNT7 or STT3A or UGGT1 or B4GALNT3 or PIGM or OGT or GBGT1 or B3GNT7 or B4GALT5 or B4GALT3 or B3GALT2 or B3GALNT2 or POGLUT1 or STT3B or B4GALNT2 or MGAT5B or B3GNT2 or B3GALT1 or FUT9 or POFUT3 or QTGAL or B3GNT4 or B3GNT5 or B3GNT8 or B3GNT3 or FUT7 or B4GALNT4 or B3GALT5 or B3GLCT or ALG1L1P or FUT4 or POFUT4 or B3GNT6 or GLT6D1 or MGAT4D or B3GNT9 or ALG1L2. PMID 7930586, 7930586, 7930586.
- ceramide pool + UDP-galactose -> D-galactosyl-N-acylsphingosine + H+ + UDP in the Golgi apparatus. MAR00920 (EC 2.4.1.45), encoded by UGT8. PMID 9125199, 423891, 423891, 423891, 9125199, 9125199. Closed in the default model.
- D-galactosyl-N-acylsphingosine + UDP-galactose -> digalactosylceramide + H+ + UDP in the Golgi apparatus. MAR00925 (EC 2.4.1.-), encoded by GLT8D1 or B4GALT7 or PIGV or PIGB or POMGNT1 or B4GALT1 or UGGT2 or GALNTL5 or GALNT7 or B4GALT2 or A4GNT or B4GALT6 or PIGZ or GLT8D2 or B4GALT4 or GCNT7 or STT3A or UGGT1 or B4GALNT3 or PIGM or OGT or GBGT1 or B3GNT7 or B4GALT5 or B4GALT3 or B3GALT2 or B3GALNT2 or POGLUT1 or STT3B or B4GALNT2 or MGAT5B or B3GNT2 or B3GALT1 or FUT9 or POFUT3 or QTGAL or B3GNT4 or B3GNT5 or B3GNT8 or B3GNT3 or FUT7 or B4GALNT4 or B3GALT5 or B3GLCT or ALG1L1P or FUT4 or POFUT4 or B3GNT6 or GLT6D1 or MGAT4D or B3GNT9 or ALG1L2. PMID 7930586, 7930586, 7930586. Closed in the default model.
- ceramide pool + UDP-galactose -> D-galactosyl-N-acylsphingosine + H+ + UDP in the endoplasmic reticulum. MAR00921 (EC 2.4.1.45), encoded by UGT8. PMID 9125199, 423891, 423891, 423891, 9125199, 9125199. Closed in the default model.
- glucosylceramide pool + UDP-galactose -> H+ + LacCer pool + UDP in the cytosol. MAR00926 (EC 2.4.1.-), encoded by GLT8D1 or B4GALT7 or PIGV or PIGB or POMGNT1 or B4GALT1 or UGGT2 or GALNTL5 or GALNT7 or B4GALT2 or A4GNT or B4GALT6 or PIGZ or GLT8D2 or B4GALT4 or GCNT7 or STT3A or UGGT1 or B4GALNT3 or PIGM or OGT or GBGT1 or B3GNT7 or B4GALT5 or B4GALT3 or B3GALT2 or B3GALNT2 or POGLUT1 or STT3B or B4GALNT2 or MGAT5B or B3GNT2 or B3GALT1 or FUT9 or POFUT3 or QTGAL or B3GNT4 or B3GNT5 or B3GNT8 or B3GNT3 or FUT7 or B4GALNT4 or B3GALT5 or B3GLCT or ALG1L1P or FUT4 or POFUT4 or B3GNT6 or GLT6D1 or MGAT4D or B3GNT9 or ALG1L2. PMID 11172001, 11172001, 11172001. Closed in the default model.
- UDP-galactose + ceramide pool -> H+ + UDP + D-galactosyl-N-acylsphingosine in the extracellular. N-Acylsphingosine Galactosyltransferase (EC 2.4.1.47), no gene assigned. PMID 423891, 9125199. Closed in the default model.
- UDP-galactose + ceramide pool -> H+ + UDP + D-galactosyl-N-acylsphingosine in the nucleus. N-Acylsphingosine Galactosyltransferase (EC 2.4.1.47), no gene assigned. PMID 423891, 9125199. Closed in the default model.
- H2O + sulfatide -> D-galactosyl-N-acylsphingosine + H+ + sulfate in the lysosome. MAR00790 (EC 3.1.6.8), encoded by ARSD or ARSA or ARSL. Closed in the default model.
- D-galactosyl-N-acylsphingosine + PAPS -> H+ + PAP + sulfatide in the lysosome. MAR00792 (EC 2.8.2.11), encoded by GAL3ST1. Closed in the default model.
- D-galactosyl-N-acylsphingosine + H2O -> ceramide pool + glucose in the lysosome. MAR00793 (EC 3.2.1.46), encoded by GALC. Closed in the default model.

Genes: GBA1, SAPCD1, ARSD, ARSA, ARSL, GAL3ST1, GALC, STS, SMPD3, SMPD2, SMPD4, SMPD1, ENPP7, HEXB, HEXD, HEXA, NEU2, NEU3, NEU4, NEU1, LCT, GLB1L, GLB1, TMPPE, GM2A, UGT8, GLT8D1, B4GALT7, PIGV, PIGB, POMGNT1, B4GALT1, UGGT2, GALNTL5, GALNT7, B4GALT2, A4GNT, B4GALT6, PIGZ, GLT8D2, B4GALT4, GCNT7, STT3A, UGGT1, B4GALNT3, PIGM, OGT, GBGT1, B3GNT7, B4GALT5, B4GALT3, B3GALT2, B3GALNT2, POGLUT1, STT3B, B4GALNT2, MGAT5B, B3GNT2, B3GALT1, FUT9, POFUT3, QTGAL, B3GNT4, B3GNT5, B3GNT8, B3GNT3, FUT7, B4GALNT4, B3GALT5, B3GLCT, ALG1L1P, FUT4, POFUT4, B3GNT6, GLT6D1, MGAT4D, B3GNT9, ALG1L2

Subsystem: Glycosphingolipid metabolism